One subsystem of 1283.980 (emmamglass/PATHGENN), a genome-scale metabolic model of Staphylococcus haemolyticus: 8 reactions and 7 genes.
The model file names no subsystems; reactions are grouped by the subsystem or pathway that their identifiers have in BiGG, VMH, KEGG or MetaCyc, so a group may be only a fragment of its pathway.
Gene identifiers with a prefix, such as sha:SH0535, appear to be sequence matches in KEGG and can belong to other species.

1. (5-Glutamyl)-peptide:amino-acid 5-glutamyltransferase, EC 2.3.2.2
   R-S-Glutathione + H2O <-> R-S-Cysteinylglycine + L-Glutamate  (cytosol)
   Genes: sha:SH0535

2. Glutathione Gamma-Glutamylaminopeptidase, EC 2.3.2.2, 3.4.19.13
   H2O + GSH <-> L-Glutamate + Cys-Gly  (cytosol)
   Genes: sha:SH0535

3. Glutathione:L-Amino-Acid 5-Glutamyltransferase, EC 2.3.2.2
   L-Amino acid + GSH <-> (5-L-Glutamyl)-L-amino acid + Cys-Gly  (cytosol)
   Genes: sha:SH0535

4. L-cysteinylglycine dipeptidase, EC 3.4.11.1, 3.4.11.2, 3.4.11.23
   H2O + Cys-Gly <-> Glycine + L-Cysteine  (cytosol)
   Genes: shh:ShL2_01870

5. Cytosol Aminopeptidase, EC 3.4.11.1, 3.4.11.2, 3.4.11.23
   H2O + R-S-Cysteinylglycine <-> R-S-Alanine + Glycine  (cytosol)
   Genes: shh:ShL2_01870

6. Isocitrate Dehydrogenase (Nadp+), EC 1.1.1.42
   NADP + Isocitrate -> NADPH + CO2 + 2-Oxoglutarate  (cytosol)
   Genes: sha:SH1231

7. GLUTATHIONE PEROXIDASE 6, EC 1.11.1.9
   H2O2 + 2 GSH -> 2 H2O + Oxidized glutathione  (cytosol)
   Genes: shh:ShL2_01538

8. Glutathione Reductase (Nadph), EC 1.6.4.2, 1.8.1.7
   NADPH + H+ + Oxidized glutathione <-> NADP + 2 GSH  (cytosol)
   Genes: llm:llmg_2331 or acd:AOLE_07605 or sha:SH0217

Genes: shh:ShL2_01538, llm:llmg_2331, acd:AOLE_07605, sha:SH0217, sha:SH0535, shh:ShL2_01870, sha:SH1231

Subsystem: Glutathione metabolism